A KEGG organism pathway
Organism: Mycobacterium sp. JLS (Prokaryotes > Bacteria > Actinomycetota > Mycobacterium)
Projected from a reference pathway through KEGG orthologs, so not all of it need apply to this organism.

Reactions:
- E-Phenylitaconyl-CoA => (2S)-[(R)-Hydroxy(phenyl)methyl]succinyl-CoA. E-Phenylitaconyl-CoA + H2O <=> (2S)-[(R)-Hydroxy(phenyl)methyl]succinyl-CoA (R05599, EC 4.2.1.180). Catalysed by (E)-benzylidenesuccinyl-CoA hydratase: Mjls_2694, Mjls_4074.
- 4-Methylcatechol => 3-Methyl-cis,cis-hexadienedioate. 4-Methylcatechol + Oxygen <=> 3-Methyl-cis,cis-hexadienedioate (R05299, EC 1.13.11.1). Catalysed by catechol 1,2-dioxygenase: Mjls_1410.
- 3-Chloro-2-methyldienelactone => 3-Chloro-2-methylmaleylacetate. 3-Chloro-2-methyldienelactone + H2O <=> 3-Chloro-2-methylmaleylacetate (R09220, EC 3.1.1.45). Catalysed by carboxymethylenebutenolidase: Mjls_2780, Mjls_2536, Mjls_2098.
- 2-Chloro-5-methyl-cis-dienelactone => 2-Chloro-5-methylmaleylacetate. 2-Chloro-5-methyl-cis-dienelactone + H2O <=> 2-Chloro-5-methylmaleylacetate (R09222, EC 3.1.1.45). Catalysed by carboxymethylenebutenolidase: Mjls_2780, Mjls_2536, Mjls_2098.

Name of this pathway: Toluene degradation - Mycobacterium sp. JLS
KEGG pathway mjl00623
Class: Metabolism > Xenobiotics biodegradation and metabolism
